Pathway: Valine, leucine and isoleucine degradation - Phocaeicola dorei HS1_L_3_B_079
KEGG pathway bdh00280
Organism: Phocaeicola dorei HS1_L_3_B_079 (Prokaryotes > Bacteria > Bacteroidota > Phocaeicola)
The steps and any description are KEGG's general ones. This genome's genes are matched to them by orthology.
Class: Metabolism > Amino acid metabolism

Propanoyl-CoA metabolism, propanoyl-CoA => succinyl-CoA (module M00741, partly present)
1. Propanoyl-CoA => (S)-Methylmalonyl-CoA. ATP + Propanoyl-CoA + HCO3- <=> ADP + Orthophosphate + (S)-Methylmalonyl-CoA (R01859, EC 6.4.1.3). Catalysed by propionyl-CoA carboxylase beta subunit: GV66_07800, GV66_16965.
2. (S)-Methylmalonyl-CoA <=> (R)-Methylmalonyl-CoA. (R)-Methylmalonyl-CoA <=> (S)-Methylmalonyl-CoA (R02765, EC 5.1.99.1). Catalysed by methylmalonyl-CoA/ethylmalonyl-CoA epimerase: GV66_12995.
3. (R)-Methylmalonyl-CoA <=> Succinyl-CoA (R00833, EC 5.4.99.2). Catalysed by methylmalonyl-CoA mutase: GV66_01735, GV66_01740.

Further reactions
* L-Leucine <=> 4-Methyl-2-oxopentanoate. L-Leucine + 2-Oxoglutarate <=> 4-Methyl-2-oxopentanoate + L-Glutamate (R01090, EC 2.6.1.42). Catalysed by branched-chain amino acid aminotransferase: GV66_01505.
* 4-Methyl-2-oxopentanoate + Thiamin diphosphate => 3-Methyl-1-hydroxybutyl-ThPP. 4-Methyl-2-oxopentanoate + Thiamin diphosphate <=> 3-Methyl-1-hydroxybutyl-ThPP + CO2 (R07601, EC 1.2.4.4). Catalysed by 2-oxoisovalerate dehydrogenase E1 component: GV66_10535.
* 3-Methyl-1-hydroxybutyl-ThPP + Enzyme N6-(lipoyl)lysine <=> [Dihydrolipoyllysine-residue (2-methylpropanoyl)transferase] S-(3-methylbutanoyl)dihydrolipoyllysine + Thiamin diphosphate (R07602, EC 1.2.4.4). Catalysed by 2-oxoisovalerate dehydrogenase E1 component: GV66_10535.
* Enzyme N6-(dihydrolipoyl)lysine => Enzyme N6-(lipoyl)lysine. Enzyme N6-(dihydrolipoyl)lysine + NAD+ <=> Enzyme N6-(lipoyl)lysine + NADH + H+ (R07618, EC 1.8.1.4). Catalysed by dihydrolipoyl dehydrogenase: GV66_06160, GV66_10520.
* 3-Methyl-2-oxobutanoic acid + Thiamin diphosphate => 2-Methyl-1-hydroxypropyl-ThPP. 3-Methyl-2-oxobutanoic acid + Thiamin diphosphate <=> 2-Methyl-1-hydroxypropyl-ThPP + CO2 (R07599, EC 1.2.4.4). Catalysed by 2-oxoisovalerate dehydrogenase E1 component: GV66_10535.
* 2-Methyl-1-hydroxypropyl-ThPP + Enzyme N6-(lipoyl)lysine <=> [Dihydrolipoyllysine-residue (2-methylpropanoyl)transferase] S-(2-methylpropanoyl)dihydrolipoyllysine + Thiamin diphosphate (R07600, EC 1.2.4.4). Catalysed by 2-oxoisovalerate dehydrogenase E1 component: GV66_10535.
* (S)-3-Methyl-2-oxopentanoic acid + Thiamin diphosphate => 2-Methyl-1-hydroxybutyl-ThPP. (S)-3-Methyl-2-oxopentanoic acid + Thiamin diphosphate <=> 2-Methyl-1-hydroxybutyl-ThPP + CO2 (R07603, EC 1.2.4.4). Catalysed by 2-oxoisovalerate dehydrogenase E1 component: GV66_10535.
* Enzyme N6-(lipoyl)lysine + 2-Methyl-1-hydroxybutyl-ThPP => [Dihydrolipoyllysine-residue (2-methylpropanoyl)transferase] S-(2-methylbutanoyl)dihydrolipoyllysine + Thiamin diphosphate. 2-Methyl-1-hydroxybutyl-ThPP + Enzyme N6-(lipoyl)lysine <=> [Dihydrolipoyllysine-residue (2-methylpropanoyl)transferase] S-(2-methylbutanoyl)dihydrolipoyllysine + Thiamin diphosphate (R07604, EC 1.2.4.4). Catalysed by 2-oxoisovalerate dehydrogenase E1 component: GV66_10535.
* L-Valine <=> 3-Methyl-2-oxobutanoic acid. L-Valine + 2-Oxoglutarate <=> 3-Methyl-2-oxobutanoic acid + L-Glutamate (R01214, EC 2.6.1.42). Catalysed by branched-chain amino acid aminotransferase: GV66_01505.
* L-Isoleucine <=> (S)-3-Methyl-2-oxopentanoic acid. L-Isoleucine + 2-Oxoglutarate <=> (S)-3-Methyl-2-oxopentanoic acid + L-Glutamate (R02199, EC 2.6.1.42). Catalysed by branched-chain amino acid aminotransferase: GV66_01505.
